Fatty acid metabolism - Mycolicibacterium fortuitum
KEGG pathway mft01212
Organism: Mycolicibacterium fortuitum (Prokaryotes > Bacteria > Actinomycetota > Mycolicibacterium)
Derived from the reference map by orthology, which does not show that the pathway is active here.
Class: Pathway map

## Fatty acid biosynthesis, elongation (module M00083, complete in this genome)
1. Acetyl-[acyl-carrier protein] + Malonyl-[acyl-carrier protein] => Acetoacetyl-[acp]. Acetyl-[acyl-carrier protein] + Malonyl-[acyl-carrier protein] <=> Acetoacetyl-[acp] + CO2 + Acyl-carrier protein (R04355, EC 2.3.1.-). Catalysed by fatty acid synthase, bacteria type: XA26_41460.
2. Acetoacetyl-[acp] => (3R)-3-Hydroxybutanoyl-[acyl-carrier protein]. (3R)-3-Hydroxybutanoyl-[acyl-carrier protein] + NADP+ <=> Acetoacetyl-[acp] + NADPH + H+ (R04533, EC 1.1.1.100, 2.3.1.-). Catalysed by 3-oxoacyl-[acyl-carrier protein] reductase: XA26_02450, XA26_03200, XA26_07910, XA26_08030, XA26_20290, XA26_21870, XA26_22120, XA26_38340, XA26_42270, XA26_42410, XA26_46690, XA26_53320, XA26_60220; fatty acid synthase, bacteria type: XA26_41460.
3. (3R)-3-Hydroxybutanoyl-[acyl-carrier protein] => But-2-enoyl-[acyl-carrier protein]. (3R)-3-Hydroxybutanoyl-[acyl-carrier protein] <=> But-2-enoyl-[acyl-carrier protein] + H2O (R04428, EC 2.3.1.-). Catalysed by fatty acid synthase, bacteria type: XA26_41460.
4. But-2-enoyl-[acyl-carrier protein] => Butyryl-[acp]. Butyryl-[acp] + NAD+ <=> But-2-enoyl-[acyl-carrier protein] + NADH + H+ (R04429, EC 2.3.1.-). Catalysed by fatty acid synthase, bacteria type: XA26_41460.
5. Butyryl-[acp] + Malonyl-[acyl-carrier protein] => 3-Oxohexanoyl-[acp]. Butyryl-[acp] + Malonyl-[acyl-carrier protein] <=> 3-Oxohexanoyl-[acp] + CO2 + Acyl-carrier protein (R04952, EC 2.3.1.-). Catalysed by fatty acid synthase, bacteria type: XA26_41460.
6. 3-Oxohexanoyl-[acp] => (3R)-3-Hydroxyhexanoyl-[acyl-carrier protein]. (3R)-3-Hydroxyhexanoyl-[acyl-carrier protein] + NADP+ <=> 3-Oxohexanoyl-[acp] + NADPH + H+ (R04953, EC 1.1.1.100, 2.3.1.-). Catalysed by 3-oxoacyl-[acyl-carrier protein] reductase: XA26_02450, XA26_03200, XA26_07910, XA26_08030, XA26_20290, XA26_21870, XA26_22120, XA26_38340, XA26_42270, XA26_42410, XA26_46690, XA26_53320, XA26_60220; fatty acid synthase, bacteria type: XA26_41460.
7. (3R)-3-Hydroxyhexanoyl-[acyl-carrier protein] => trans-Hex-2-enoyl-[acp]. (3R)-3-Hydroxyhexanoyl-[acyl-carrier protein] <=> trans-Hex-2-enoyl-[acp] + H2O (R04954, EC 2.3.1.-). Catalysed by fatty acid synthase, bacteria type: XA26_41460.
8. trans-Hex-2-enoyl-[acp] => Hexanoyl-[acp]. Hexanoyl-[acp] + NAD+ <=> trans-Hex-2-enoyl-[acp] + NADH + H+ (R04955, EC 2.3.1.-). Catalysed by fatty acid synthase, bacteria type: XA26_41460.
9. Hexanoyl-[acp] + Malonyl-[acyl-carrier protein] => 3-Oxooctanoyl-[acp]. Hexanoyl-[acp] + Malonyl-[acyl-carrier protein] <=> 3-Oxooctanoyl-[acp] + CO2 + Acyl-carrier protein (R04957, EC 2.3.1.-). Catalysed by fatty acid synthase, bacteria type: XA26_41460.
10. 3-Oxooctanoyl-[acp] => (3R)-3-Hydroxyoctanoyl-[acyl-carrier protein]. (3R)-3-Hydroxyoctanoyl-[acyl-carrier protein] + NADP+ <=> 3-Oxooctanoyl-[acp] + NADPH + H+ (R04536, EC 1.1.1.100, 2.3.1.-). Catalysed by 3-oxoacyl-[acyl-carrier protein] reductase: XA26_02450, XA26_03200, XA26_07910, XA26_08030, XA26_20290, XA26_21870, XA26_22120, XA26_38340, XA26_42270, XA26_42410, XA26_46690, XA26_53320, XA26_60220; fatty acid synthase, bacteria type: XA26_41460.
11. (3R)-3-Hydroxyoctanoyl-[acyl-carrier protein] => trans-Oct-2-enoyl-[acp]. (3R)-3-Hydroxyoctanoyl-[acyl-carrier protein] <=> trans-Oct-2-enoyl-[acp] + H2O (R04537, EC 2.3.1.-). Catalysed by fatty acid synthase, bacteria type: XA26_41460.
12. trans-Oct-2-enoyl-[acp] => Octanoyl-[acp]. Octanoyl-[acp] + NAD+ <=> trans-Oct-2-enoyl-[acp] + NADH + H+ (R04958, EC 2.3.1.-). Catalysed by fatty acid synthase, bacteria type: XA26_41460.
13. Octanoyl-[acp] + Malonyl-[acyl-carrier protein] => 3-Oxodecanoyl-[acp]. Octanoyl-[acp] + Malonyl-[acyl-carrier protein] <=> 3-Oxodecanoyl-[acp] + CO2 + Acyl-carrier protein (R04960, EC 2.3.1.-). Catalysed by fatty acid synthase, bacteria type: XA26_41460.
14. 3-Oxodecanoyl-[acp] => (3R)-3-Hydroxydecanoyl-[acyl-carrier protein]. (3R)-3-Hydroxydecanoyl-[acyl-carrier protein] + NADP+ <=> 3-Oxodecanoyl-[acp] + NADPH (R04534, EC 1.1.1.100, 2.3.1.-). Catalysed by 3-oxoacyl-[acyl-carrier protein] reductase: XA26_02450, XA26_03200, XA26_07910, XA26_08030, XA26_20290, XA26_21870, XA26_22120, XA26_38340, XA26_42270, XA26_42410, XA26_46690, XA26_53320, XA26_60220; fatty acid synthase, bacteria type: XA26_41460.
15. (3R)-3-Hydroxydecanoyl-[acyl-carrier protein] => trans-Dec-2-enoyl-[acp]. (3R)-3-Hydroxydecanoyl-[acyl-carrier protein] <=> trans-Dec-2-enoyl-[acp] + H2O (R04535, EC 2.3.1.-). Catalysed by fatty acid synthase, bacteria type: XA26_41460.
16. trans-Dec-2-enoyl-[acp] => Decanoyl-[acp]. Decanoyl-[acp] + NAD+ <=> trans-Dec-2-enoyl-[acp] + NADH + H+ (R04961, EC 2.3.1.-). Catalysed by fatty acid synthase, bacteria type: XA26_41460.
17. Decanoyl-[acp] + Malonyl-[acyl-carrier protein] => 3-Oxododecanoyl-[acp]. Decanoyl-[acp] + Malonyl-[acyl-carrier protein] <=> 3-Oxododecanoyl-[acp] + CO2 + Acyl-carrier protein (R04963, EC 2.3.1.-). Catalysed by fatty acid synthase, bacteria type: XA26_41460.
18. 3-Oxododecanoyl-[acp] => (3R)-3-Hydroxydodecanoyl-[acyl-carrier protein]. (3R)-3-Hydroxydodecanoyl-[acyl-carrier protein] + NADP+ <=> 3-Oxododecanoyl-[acp] + NADPH + H+ (R04964, EC 1.1.1.100, 2.3.1.-). Catalysed by 3-oxoacyl-[acyl-carrier protein] reductase: XA26_02450, XA26_03200, XA26_07910, XA26_08030, XA26_20290, XA26_21870, XA26_22120, XA26_38340, XA26_42270, XA26_42410, XA26_46690, XA26_53320, XA26_60220; fatty acid synthase, bacteria type: XA26_41460.
19. (3R)-3-Hydroxydodecanoyl-[acyl-carrier protein] => trans-Dodec-2-enoyl-[acp]. (3R)-3-Hydroxydodecanoyl-[acyl-carrier protein] <=> trans-Dodec-2-enoyl-[acp] + H2O (R04965, EC 2.3.1.-). Catalysed by fatty acid synthase, bacteria type: XA26_41460.
20. trans-Dodec-2-enoyl-[acp] => Dodecanoyl-[acyl-carrier protein]. Dodecanoyl-[acyl-carrier protein] + NAD+ <=> trans-Dodec-2-enoyl-[acp] + NADH + H+ (R04724, EC 2.3.1.-). Catalysed by fatty acid synthase, bacteria type: XA26_41460.
21. Dodecanoyl-[acyl-carrier protein] + Malonyl-[acyl-carrier protein] => 3-Oxotetradecanoyl-[acp]. Dodecanoyl-[acyl-carrier protein] + Malonyl-[acyl-carrier protein] <=> 3-Oxotetradecanoyl-[acp] + CO2 + Acyl-carrier protein (R04726, EC 2.3.1.-). Catalysed by fatty acid synthase, bacteria type: XA26_41460.
22. 3-Oxotetradecanoyl-[acp] => (3R)-3-Hydroxytetradecanoyl-[acyl-carrier protein]. (3R)-3-Hydroxytetradecanoyl-[acyl-carrier protein] + NADP+ <=> 3-Oxotetradecanoyl-[acp] + NADPH + H+ (R04566, EC 1.1.1.100, 2.3.1.-). Catalysed by 3-oxoacyl-[acyl-carrier protein] reductase: XA26_02450, XA26_03200, XA26_07910, XA26_08030, XA26_20290, XA26_21870, XA26_22120, XA26_38340, XA26_42270, XA26_42410, XA26_46690, XA26_53320, XA26_60220; fatty acid synthase, bacteria type: XA26_41460.
23. (3R)-3-Hydroxytetradecanoyl-[acyl-carrier protein] => trans-Tetradec-2-enoyl-[acp]. (3R)-3-Hydroxytetradecanoyl-[acyl-carrier protein] <=> trans-Tetradec-2-enoyl-[acp] + H2O (R04568, EC 2.3.1.-). Catalysed by fatty acid synthase, bacteria type: XA26_41460.
24. trans-Tetradec-2-enoyl-[acp] => Tetradecanoyl-[acp]. Tetradecanoyl-[acp] + NAD+ <=> trans-Tetradec-2-enoyl-[acp] + NADH + H+ (R04966, EC 2.3.1.-). Catalysed by fatty acid synthase, bacteria type: XA26_41460.
25. Tetradecanoyl-[acp] + Malonyl-[acyl-carrier protein] => 3-Oxohexadecanoyl-[acp]. Tetradecanoyl-[acp] + Malonyl-[acyl-carrier protein] <=> 3-Oxohexadecanoyl-[acp] + CO2 + Acyl-carrier protein (R04968, EC 2.3.1.-). Catalysed by fatty acid synthase, bacteria type: XA26_41460.
26. 3-Oxohexadecanoyl-[acp] => (3R)-3-Hydroxypalmitoyl-[acyl-carrier protein]. (3R)-3-Hydroxypalmitoyl-[acyl-carrier protein] + NADP+ <=> 3-Oxohexadecanoyl-[acp] + NADPH + H+ (R04543, EC 1.1.1.100, 2.3.1.-). Catalysed by 3-oxoacyl-[acyl-carrier protein] reductase: XA26_02450, XA26_03200, XA26_07910, XA26_08030, XA26_20290, XA26_21870, XA26_22120, XA26_38340, XA26_42270, XA26_42410, XA26_46690, XA26_53320, XA26_60220; fatty acid synthase, bacteria type: XA26_41460.
27. (3R)-3-Hydroxypalmitoyl-[acyl-carrier protein] => trans-Hexadec-2-enoyl-[acp]. (3R)-3-Hydroxypalmitoyl-[acyl-carrier protein] <=> trans-Hexadec-2-enoyl-[acp] + H2O (R04544, EC 2.3.1.-). Catalysed by fatty acid synthase, bacteria type: XA26_41460.
28. trans-Hexadec-2-enoyl-[acp] => Hexadecanoyl-[acp]. Hexadecanoyl-[acp] + NAD+ <=> trans-Hexadec-2-enoyl-[acp] + NADH + H+ (R04969, EC 2.3.1.-). Catalysed by fatty acid synthase, bacteria type: XA26_41460.

## beta-Oxidation (module M00087, complete in this genome)
1. Palmitoyl-CoA => trans-Hexadec-2-enoyl-CoA. Palmitoyl-CoA + FAD <=> trans-Hexadec-2-enoyl-CoA + FADH2 (R01279, EC 1.3.3.6, 1.3.8.7, 1.3.8.8). Catalysed by acyl-CoA oxidase: XA26_38850; acyl-CoA dehydrogenase: XA26_00900, XA26_04840, XA26_07840, XA26_13360, XA26_19530, XA26_19960, XA26_20680, XA26_20800, XA26_42170, XA26_42240, XA26_42280, XA26_49210; long-chain-acyl-CoA dehydrogenase: XA26_26350, XA26_46270.
2. trans-Hexadec-2-enoyl-CoA <=> (S)-3-Hydroxyhexadecanoyl-CoA. (S)-3-Hydroxyhexadecanoyl-CoA <=> trans-Hexadec-2-enoyl-CoA + H2O (R04738, EC 4.2.1.17). Catalysed by enoyl-CoA hydratase: XA26_23030, XA26_29470, XA26_41150, XA26_47150; 3-hydroxyacyl-CoA dehydrogenase / enoyl-CoA hydratase / 3-hydroxybutyryl-CoA epimerase: XA26_11260.
3. (S)-3-Hydroxyhexadecanoyl-CoA <=> 3-Oxopalmitoyl-CoA. (S)-3-Hydroxyhexadecanoyl-CoA + NAD+ <=> 3-Oxopalmitoyl-CoA + NADH + H+ (R04737, EC 1.1.1.35). Catalysed by 3-hydroxyacyl-CoA dehydrogenase: XA26_01080; 3-hydroxyacyl-CoA dehydrogenase / enoyl-CoA hydratase / 3-hydroxybutyryl-CoA epimerase: XA26_11260.
4. 3-Oxopalmitoyl-CoA <=> Tetradecanoyl-CoA + Acetyl-CoA. Tetradecanoyl-CoA + Acetyl-CoA <=> CoA + 3-Oxopalmitoyl-CoA (R03991, EC 2.3.1.16). Catalysed by acetyl-CoA acyltransferase: XA26_42630, XA26_53060, XA26_53250, XA26_20050, XA26_25520, XA26_28200, XA26_42250, XA26_46290, XA26_47280.
5. Tetradecanoyl-CoA => trans-Tetradec-2-enoyl-CoA. Tetradecanoyl-CoA + FAD <=> trans-Tetradec-2-enoyl-CoA + FADH2 (R03990, EC 1.3.3.6, 1.3.8.7, 1.3.8.8). Catalysed by acyl-CoA oxidase: XA26_38850; acyl-CoA dehydrogenase: XA26_00900, XA26_04840, XA26_07840, XA26_13360, XA26_19530, XA26_19960, XA26_20680, XA26_20800, XA26_42170, XA26_42240, XA26_42280, XA26_49210; long-chain-acyl-CoA dehydrogenase: XA26_26350, XA26_46270.
6. trans-Tetradec-2-enoyl-CoA <=> (S)-3-Hydroxytetradecanoyl-CoA. (S)-3-Hydroxytetradecanoyl-CoA <=> trans-Tetradec-2-enoyl-CoA + H2O (R04740, EC 4.2.1.17). Catalysed by enoyl-CoA hydratase: XA26_23030, XA26_29470, XA26_41150, XA26_47150; 3-hydroxyacyl-CoA dehydrogenase / enoyl-CoA hydratase / 3-hydroxybutyryl-CoA epimerase: XA26_11260.
7. (S)-3-Hydroxytetradecanoyl-CoA <=> 3-Oxotetradecanoyl-CoA. (S)-3-Hydroxytetradecanoyl-CoA + NAD+ <=> 3-Oxotetradecanoyl-CoA + NADH (R04739, EC 1.1.1.35). Catalysed by 3-hydroxyacyl-CoA dehydrogenase: XA26_01080; 3-hydroxyacyl-CoA dehydrogenase / enoyl-CoA hydratase / 3-hydroxybutyryl-CoA epimerase: XA26_11260.
8. 3-Oxotetradecanoyl-CoA <=> Lauroyl-CoA + Acetyl-CoA. Lauroyl-CoA + Acetyl-CoA <=> CoA + 3-Oxotetradecanoyl-CoA (R03858, EC 2.3.1.16). Catalysed by acetyl-CoA acyltransferase: XA26_42630, XA26_53060, XA26_53250, XA26_20050, XA26_25520, XA26_28200, XA26_42250, XA26_46290, XA26_47280.
9. Lauroyl-CoA => 2-trans-Dodecenoyl-CoA. Lauroyl-CoA + FAD <=> 2-trans-Dodecenoyl-CoA + FADH2 (R03857, EC 1.3.3.6, 1.3.8.7, 1.3.8.8). Catalysed by acyl-CoA oxidase: XA26_38850; acyl-CoA dehydrogenase: XA26_00900, XA26_04840, XA26_07840, XA26_13360, XA26_19530, XA26_19960, XA26_20680, XA26_20800, XA26_42170, XA26_42240, XA26_42280, XA26_49210; long-chain-acyl-CoA dehydrogenase: XA26_26350, XA26_46270.
10. 2-trans-Dodecenoyl-CoA <=> (S)-3-Hydroxydodecanoyl-CoA. (S)-3-Hydroxydodecanoyl-CoA <=> 2-trans-Dodecenoyl-CoA + H2O (R04170, EC 4.2.1.17). Catalysed by enoyl-CoA hydratase: XA26_23030, XA26_29470, XA26_41150, XA26_47150; 3-hydroxyacyl-CoA dehydrogenase / enoyl-CoA hydratase / 3-hydroxybutyryl-CoA epimerase: XA26_11260.
11. (S)-3-Hydroxydodecanoyl-CoA <=> 3-Oxododecanoyl-CoA. (S)-3-Hydroxydodecanoyl-CoA + NAD+ <=> 3-Oxododecanoyl-CoA + NADH + H+ (R04741, EC 1.1.1.35). Catalysed by 3-hydroxyacyl-CoA dehydrogenase: XA26_01080; 3-hydroxyacyl-CoA dehydrogenase / enoyl-CoA hydratase / 3-hydroxybutyryl-CoA epimerase: XA26_11260.
12. 3-Oxododecanoyl-CoA <=> Decanoyl-CoA + Acetyl-CoA. Decanoyl-CoA + Acetyl-CoA <=> CoA + 3-Oxododecanoyl-CoA (R04742, EC 2.3.1.16). Catalysed by acetyl-CoA acyltransferase: XA26_42630, XA26_53060, XA26_53250, XA26_20050, XA26_25520, XA26_28200, XA26_42250, XA26_46290, XA26_47280.
13. Decanoyl-CoA => trans-Dec-2-enoyl-CoA. Decanoyl-CoA + FAD <=> trans-Dec-2-enoyl-CoA + FADH2 (R04754, EC 1.3.3.6, 1.3.8.7, 1.3.8.8). Catalysed by acyl-CoA oxidase: XA26_38850; acyl-CoA dehydrogenase: XA26_00900, XA26_04840, XA26_07840, XA26_13360, XA26_19530, XA26_19960, XA26_20680, XA26_20800, XA26_42170, XA26_42240, XA26_42280, XA26_49210; long-chain-acyl-CoA dehydrogenase: XA26_26350, XA26_46270.
14. trans-Dec-2-enoyl-CoA <=> (S)-Hydroxydecanoyl-CoA. (S)-Hydroxydecanoyl-CoA <=> trans-Dec-2-enoyl-CoA + H2O (R04744, EC 4.2.1.17). Catalysed by enoyl-CoA hydratase: XA26_23030, XA26_29470, XA26_41150, XA26_47150; 3-hydroxyacyl-CoA dehydrogenase / enoyl-CoA hydratase / 3-hydroxybutyryl-CoA epimerase: XA26_11260.
15. (S)-Hydroxydecanoyl-CoA <=> 3-Oxodecanoyl-CoA. (S)-Hydroxydecanoyl-CoA + NAD+ <=> 3-Oxodecanoyl-CoA + NADH + H+ (R04743, EC 1.1.1.35). Catalysed by 3-hydroxyacyl-CoA dehydrogenase: XA26_01080.
16. 3-Oxodecanoyl-CoA <=> Octanoyl-CoA + Acetyl-CoA. Octanoyl-CoA + Acetyl-CoA <=> CoA + 3-Oxodecanoyl-CoA (R03778, EC 2.3.1.16). Catalysed by acetyl-CoA acyltransferase: XA26_42630, XA26_53060, XA26_53250, XA26_20050, XA26_25520, XA26_28200, XA26_42250, XA26_46290, XA26_47280.
17. Octanoyl-CoA => trans-Oct-2-enoyl-CoA. Octanoyl-CoA + FAD <=> trans-Oct-2-enoyl-CoA + FADH2 (R03777, EC 1.3.3.6, 1.3.8.7, 1.3.8.8). Catalysed by acyl-CoA oxidase: XA26_38850; acyl-CoA dehydrogenase: XA26_00900, XA26_04840, XA26_07840, XA26_13360, XA26_19530, XA26_19960, XA26_20680, XA26_20800, XA26_42170, XA26_42240, XA26_42280, XA26_49210; long-chain-acyl-CoA dehydrogenase: XA26_26350, XA26_46270.
18. trans-Oct-2-enoyl-CoA <=> (S)-3-Hydroxyoctanoyl-CoA. (S)-3-Hydroxyoctanoyl-CoA <=> trans-Oct-2-enoyl-CoA + H2O (R04746, EC 4.2.1.17). Catalysed by enoyl-CoA hydratase: XA26_23030, XA26_29470, XA26_41150, XA26_47150; 3-hydroxyacyl-CoA dehydrogenase / enoyl-CoA hydratase / 3-hydroxybutyryl-CoA epimerase: XA26_11260.
19. (S)-3-Hydroxyoctanoyl-CoA <=> 3-Oxooctanoyl-CoA. (S)-3-Hydroxyoctanoyl-CoA + NAD+ <=> 3-Oxooctanoyl-CoA + NADH + H+ (R04745, EC 1.1.1.35). Catalysed by 3-hydroxyacyl-CoA dehydrogenase: XA26_01080; 3-hydroxyacyl-CoA dehydrogenase / enoyl-CoA hydratase / 3-hydroxybutyryl-CoA epimerase: XA26_11260.
20. 3-Oxooctanoyl-CoA <=> Hexanoyl-CoA + Acetyl-CoA. Hexanoyl-CoA + Acetyl-CoA <=> CoA + 3-Oxooctanoyl-CoA (R04747, EC 2.3.1.16). Catalysed by acetyl-CoA acyltransferase: XA26_42630, XA26_53060, XA26_53250, XA26_20050, XA26_25520, XA26_28200, XA26_42250, XA26_46290, XA26_47280.
21. Hexanoyl-CoA => trans-Hex-2-enoyl-CoA. Hexanoyl-CoA + FAD <=> trans-Hex-2-enoyl-CoA + FADH2 (R04751, EC 1.3.3.6, 1.3.8.7, 1.3.8.8). Catalysed by acyl-CoA oxidase: XA26_38850; acyl-CoA dehydrogenase: XA26_00900, XA26_04840, XA26_07840, XA26_13360, XA26_19530, XA26_19960, XA26_20680, XA26_20800, XA26_42170, XA26_42240, XA26_42280, XA26_49210; long-chain-acyl-CoA dehydrogenase: XA26_26350, XA26_46270.
22. trans-Hex-2-enoyl-CoA <=> (S)-Hydroxyhexanoyl-CoA. (S)-Hydroxyhexanoyl-CoA <=> trans-Hex-2-enoyl-CoA + H2O (R04749, EC 4.2.1.17). Catalysed by enoyl-CoA hydratase: XA26_23030, XA26_29470, XA26_41150, XA26_47150; 3-hydroxyacyl-CoA dehydrogenase / enoyl-CoA hydratase / 3-hydroxybutyryl-CoA epimerase: XA26_11260.
23. (S)-Hydroxyhexanoyl-CoA <=> 3-Oxohexanoyl-CoA. (S)-Hydroxyhexanoyl-CoA + NAD+ <=> 3-Oxohexanoyl-CoA + NADH + H+ (R04748, EC 1.1.1.35). Catalysed by 3-hydroxyacyl-CoA dehydrogenase: XA26_01080; 3-hydroxyacyl-CoA dehydrogenase / enoyl-CoA hydratase / 3-hydroxybutyryl-CoA epimerase: XA26_11260.
24. 3-Oxohexanoyl-CoA <=> Butanoyl-CoA + Acetyl-CoA. Acetyl-CoA + Butanoyl-CoA <=> CoA + 3-Oxohexanoyl-CoA (R01177, EC 2.3.1.16, 2.3.1.9). Catalysed by acetyl-CoA C-acetyltransferase: XA26_03210, XA26_09210, XA26_11250, XA26_12760, XA26_21880, XA26_22040, XA26_33610, XA26_42630, XA26_43300, XA26_47110, XA26_49520, XA26_53060, XA26_53250; acetyl-CoA acyltransferase: XA26_42630, XA26_53060, XA26_53250, XA26_20050, XA26_25520, XA26_28200, XA26_42250, XA26_46290, XA26_47280.
25. Butanoyl-CoA <=> Crotonoyl-CoA. Butanoyl-CoA + FAD <=> FADH2 + Crotonoyl-CoA (R01175, EC 1.3.3.6, 1.3.8.7). Catalysed by acyl-CoA oxidase: XA26_38850; acyl-CoA dehydrogenase: XA26_00900, XA26_04840, XA26_07840, XA26_13360, XA26_19530, XA26_19960, XA26_20680, XA26_20800, XA26_42170, XA26_42240, XA26_42280, XA26_49210.
26. Crotonoyl-CoA <=> (S)-3-Hydroxybutanoyl-CoA. (S)-3-Hydroxybutanoyl-CoA <=> Crotonoyl-CoA + H2O (R03026, EC 4.2.1.17). Catalysed by enoyl-CoA hydratase: XA26_23030, XA26_29470, XA26_41150, XA26_47150; 3-hydroxyacyl-CoA dehydrogenase / enoyl-CoA hydratase / 3-hydroxybutyryl-CoA epimerase: XA26_11260.
27. (S)-3-Hydroxybutanoyl-CoA <=> Acetoacetyl-CoA. (S)-3-Hydroxybutanoyl-CoA + NAD+ <=> Acetoacetyl-CoA + NADH + H+ (R01975, EC 1.1.1.35). Catalysed by 3-hydroxyacyl-CoA dehydrogenase: XA26_01080; 3-hydroxyacyl-CoA dehydrogenase / enoyl-CoA hydratase / 3-hydroxybutyryl-CoA epimerase: XA26_11260.
28. Acetoacetyl-CoA <=> Acetyl-CoA. 2 Acetyl-CoA <=> CoA + Acetoacetyl-CoA (R00238, EC 2.3.1.16, 2.3.1.9). Catalysed by acetyl-CoA C-acetyltransferase: XA26_03210, XA26_09210, XA26_11250, XA26_12760, XA26_21880, XA26_22040, XA26_33610, XA26_42630, XA26_43300, XA26_47110, XA26_49520, XA26_53060, XA26_53250; acetyl-CoA acyltransferase: XA26_42630, XA26_53060, XA26_53250, XA26_20050, XA26_25520, XA26_28200, XA26_42250, XA26_46290, XA26_47280.

## Fatty acid biosynthesis, initiation (module M00082, complete in this genome)
1. Acetyl-CoA => Malonyl-CoA. ATP + Acetyl-CoA + HCO3- <=> ADP + Orthophosphate + Malonyl-CoA (R00742, EC 6.4.1.2). Catalysed by acetyl-CoA carboxylase biotin carboxyl carrier protein: XA26_19230; acetyl-CoA/propionyl-CoA/long-chain acyl-CoA carboxylase, biotin carboxylase, biotin carboxyl carrier protein: XA26_18360; acetyl-CoA/propionyl-CoA carboxylase carboxyl transferase subunit: XA26_37950.
2. Malonyl-CoA => Malonyl-[acyl-carrier protein]. Malonyl-CoA + Acyl-carrier protein <=> CoA + Malonyl-[acyl-carrier protein] (R01626, EC 2.3.1.39, 2.3.1.-). Catalysed by [acyl-carrier-protein] S-malonyltransferase: XA26_13860, XA26_37910; fatty acid synthase, bacteria type: XA26_41460.
3. From the substrate of step 1: Acetyl-CoA => Acetyl-[acyl-carrier protein]. Acetyl-CoA + Acyl-carrier protein <=> CoA + Acetyl-[acyl-carrier protein] (R01624, EC 2.3.1.-). Catalysed by fatty acid synthase, bacteria type: XA26_41460.
4. Acetyl-[acyl-carrier protein] + Malonyl-[acyl-carrier protein] => Acetoacetyl-[acp]. Reaction R04355 (XA26_41460), as in step 1 of module M00083.
  Alternative to steps 3-4: Acetyl-CoA + Malonyl-[acyl-carrier protein] => Acetoacetyl-[acp]. Acetyl-CoA + Malonyl-[acyl-carrier protein] <=> Acetoacetyl-[acp] + CoA + CO2 (R10707, EC 2.3.1.180). Catalysed by 3-oxoacyl-[acyl-carrier-protein] synthase III: XA26_14880, XA26_55770.

## Further reactions
  (6Z,9Z,12Z,15Z,18Z,21Z)-Tetracosahexaenoyl-CoA => (2E,6Z,9Z,12Z,15Z,18Z,21Z)-Tetracosaheptaenoyl-CoA. (6Z,9Z,12Z,15Z,18Z,21Z)-Tetracosahexaenoyl-CoA + Oxygen <=> (2E,6Z,9Z,12Z,15Z,18Z,21Z)-Tetracosaheptaenoyl-CoA + Hydrogen peroxide (R07934, EC 1.3.3.6). Catalysed by acyl-CoA oxidase: XA26_38850.
  (6Z,9Z,12Z,15Z,18Z)-Tetracosapentaenoyl-CoA => (2E,6Z,9Z,12Z,15Z,18Z)-Tetracosahexaenoyl-CoA. (6Z,9Z,12Z,15Z,18Z)-Tetracosapentaenoyl-CoA + Oxygen <=> (2E,6Z,9Z,12Z,15Z,18Z)-Tetracosahexaenoyl-CoA + Hydrogen peroxide (R07950, EC 1.3.3.6). Catalysed by acyl-CoA oxidase: XA26_38850.
  Hexadecanoic acid => Palmitoyl-CoA. ATP + Hexadecanoic acid + CoA <=> AMP + Palmitoyl-CoA + Diphosphate (R01280, EC 6.2.1.3). Catalysed by long-chain-fatty-acid---CoA ligase: XA26_21840, XA26_37020, XA26_42690, XA26_57820.
  Hexadecanoyl-[acp] => 3-Oxostearoyl-[acp]. Hexadecanoyl-[acp] + Malonyl-[acyl-carrier protein] <=> 3-Oxostearoyl-[acp] + Acyl-carrier protein + CO2 (R07762, EC 2.3.1.-). Catalysed by fatty acid synthase, bacteria type: XA26_41460.
  3-Oxostearoyl-[acp] => (3R)-3-Hydroxyoctadecanoyl-[acyl-carrier protein]. 3-Oxostearoyl-[acp] + NADPH + H+ <=> (3R)-3-Hydroxyoctadecanoyl-[acyl-carrier protein] + NADP+ (R07763, EC 1.1.1.100, 2.3.1.-). Catalysed by 3-oxoacyl-[acyl-carrier protein] reductase: XA26_02450, XA26_03200, XA26_07910, XA26_08030, XA26_20290, XA26_21870, XA26_22120, XA26_38340, XA26_42270, XA26_42410, XA26_46690, XA26_53320, XA26_60220; fatty acid synthase, bacteria type: XA26_41460.
  (3R)-3-Hydroxyoctadecanoyl-[acyl-carrier protein] => (2E)-Octadecenoyl-[acp]. (3R)-3-Hydroxyoctadecanoyl-[acyl-carrier protein] <=> (2E)-Octadecenoyl-[acp] + H2O (R07764, EC 2.3.1.-). Catalysed by fatty acid synthase, bacteria type: XA26_41460.
  (2E)-Octadecenoyl-[acp] => Octadecanoyl-[acyl-carrier protein]. (2E)-Octadecenoyl-[acp] + NADH + H+ <=> Octadecanoyl-[acyl-carrier protein] + NAD+ (R07765, EC 2.3.1.-). Catalysed by fatty acid synthase, bacteria type: XA26_41460.
  Links Octadecanoyl-[acyl-carrier protein] and Oleoyl-[acyl-carrier protein]. Octadecanoyl-[acyl-carrier protein] + 2 Reduced ferredoxin + Oxygen + 2 H+ <=> Oleoyl-[acyl-carrier protein] + 2 Oxidized ferredoxin + 2 H2O (R03370, EC 1.14.19.2). Catalysed by acyl-[acyl-carrier protein] desaturase: XA26_09780, XA26_10630, XA26_57450; acyl-[acyl-carrier protein] desaturase: XA26_46830.
  Hexadecanoyl-[acp] => Palmitoyl-CoA. Hexadecanoyl-[acp] + CoA <=> Palmitoyl-CoA + Acyl-carrier protein (R10700, EC 2.3.1.-). Catalysed by fatty acid synthase, bacteria type: XA26_41460.
  Links Stearoyl-CoA and Oleoyl-CoA. Stearoyl-CoA + NADPH + H+ + Oxygen <=> Oleoyl-CoA + NADP+ + 2 H2O (R12048, EC 1.14.19.-). Catalysed by NADPH-dependent stearoyl-CoA 9-desaturase: XA26_17930, XA26_19020; stearoyl-CoA 9-desaturase NADPH oxidoreductase: XA26_17920, XA26_19010.

## Modules complete in this genome
  beta-Oxidation, acyl-CoA synthesis (M00086)
  Fatty acid biosynthesis, initiation (M00082)
  Fatty acid biosynthesis, elongation (M00083)
  beta-Oxidation (M00087)

## Related pathways
  Citrate cycle (TCA cycle)
